One subsystem of Lactobacillus salivarius strain KLW003 (Tjmoutinho/Lactobacillus), a genome-scale metabolic model of Ligilactobacillus salivarius: 16 reactions and 2 genes.
The model file names no subsystems; reactions are grouped by the subsystem or pathway that their identifiers have in BiGG, VMH, KEGG or MetaCyc, so a group may be only a fragment of its pathway.

1. cobyrinate:L-glutamine amido-ligase (ADP-forming), EC 6.3.5.11
   2 H2O + 2 ATP + 2 L-Glutamine + Cobyrinate ⇌ 2 ADP + 2 Phosphate + 2 L-Glutamate + 2 H+ + Cob(II)yrinate diamide  (cytosol)
   Genes: 1624__SBML_DOT^SBML_DOT__peg_._2364

2. L-Glutamate:tRNA(Glu) ligase (AMP-forming), EC 6.1.1.17, 6.1.1.24
   ATP + L-Glutamate + tRNA-Glu → PPi + AMP + H+ + L-Glutamyl-tRNA-Glu  (cytosol)
   Genes: 1624__SBML_DOT^SBML_DOT__peg_._1101

3. Nicotinate-nucleotide:dimethylbenzimidazole phospho-D-ribosyltransferase, EC 2.4.2.21
   Nicotinate ribonucleotide + Dimethylbenzimidazole → H+ + Niacin + alpha-Ribazole 5'-phosphate  (cytosol)

4. alpha-ribazole 5-phosphate phosphatase, EC 3.1.3.73
   H2O + alpha-Ribazole 5'-phosphate → Phosphate + alpha-Ribazole  (cytosol)

5. Adenosylcobalamin 5'-phosphate synthase, EC 2.7.8.26
   alpha-Ribazole + Adenosylcobinamide-GDP → H+ + GMP + Calomide  (cytosol)

6. Fe(II):oxygen oxidoreductase, EC 1.16.3.1
   2 H2O + 4 fe3 → O2 + 4 H+ + 4 Fe2+  (cytosol)

7. S-Adenosyl-L-methionine:uroporphyrin-III C-methyltransferase, EC 4.99.1.4
   Sirohydrochlorin + Fe2+ → 2 H+ + Siroheme  (cytosol)

8. ATP:cobinamide Cobeta-adenosyltransferase, EC 2.5.1.17
   ATP + H+ + Cobinamide → Triphosphate + Adenosyl cobinamide  (cytosol)

9. rxn04413, EC 2.7.1.156
   GTP + Adenosyl cobinamide → GDP + H+ + Adenosyl cobinamide phosphate  (cytosol)

10. Adenosyl cobinamide phosphate guanyltransferase, EC 2.7.7.62
   GTP + Adenosyl cobinamide phosphate → PPi + H+ + Adenosylcobinamide-GDP  (cytosol)

11. protoheme ferro-lyase (protoporphyrin-forming), EC 4.99.1.1
   Heme + 2 H+ → Protoporphyrin + Fe2+  (cytosol)

12. Protoporphyrinogen-IX:oxygen oxidoreductase, EC 1.3.3.4
   6 H2O + 2 Protoporphyrin → 3 O2 + 2 ProtoporphyrinogenIX  (cytosol)

13. Coproporphyrinogen:oxygen oxidoreductase(decarboxylating), EC 1.3.3.3
   2 H2O + 2 CO2 + ProtoporphyrinogenIX → O2 + 2 H+ + CoproporphyrinogenIII  (cytosol)

14. Uroporphyrinogen-III carboxy-lyase, EC 4.1.1.37
   4 CO2 + CoproporphyrinogenIII → 4 H+ + UroporphyrinogenIII  (cytosol)

15. S-Adenosyl-L-methionine:uroporphyrin-III C-methyltransferase, EC 2.1.1.107
   2 S-Adenosyl-L-methionine + UroporphyrinogenIII → 2 S-Adenosyl-homocysteine + H+ + Precorrin 2  (cytosol)

16. S-Adenosyl-L-methionine:uroporphyrin-III C-methyltransferase, EC 1.3.1.76
   NAD + Precorrin 2 → NADH + 2 H+ + Sirohydrochlorin  (cytosol)

Genes: 1624__SBML_DOT^SBML_DOT__peg_._1101, 1624__SBML_DOT^SBML_DOT__peg_._2364

Subsystem: Porphyrin and chlorophyll metabolism